One subsystem of ModelinRefCondition_pgp183_9_12_15_c (bgoli/cbmpy-dev), a genome-scale metabolic model of an organism or community that the file does not name: 12 reactions.
The model file names no subsystems; reactions are grouped by the subsystem or pathway that their identifiers have in BiGG, VMH, KEGG or MetaCyc, so a group may be only a fragment of its pathway.

1. beta-D-Glucose-6-phosphate_NADP+ 1-oxoreductase, EC 1.1.1.363, 1.1.1.49
   D-Glucose 6-phosphate + NADP+ -> H+ + NADPH + 6-phospho-D-glucono-1,5-lactone  (cytosol)

2. 6-phosphogluconolactonase, EC 3.1.1.31
   H2O + 6-phospho-D-glucono-1,5-lactone -> H+ + 6-Phospho-D-gluconate  (cytosol)

3. phosphogluconate dehydrogenase, EC 1.1.1.351, 1.1.1.44
   NADP+ + 6-Phospho-D-gluconate -> CO2 + NADPH + D-Ribulose 5-phosphate  (cytosol)

4. ribose-5-phosphate isomerase, EC 5.3.1.6
   alpha-D-Ribose 5-phosphate <-> D-Ribulose 5-phosphate  (cytosol)

5. ribulose 5-phosphate 3-epimerase, EC 5.1.3.1
   D-Ribulose 5-phosphate <-> D-Xylulose 5-phosphate  (cytosol)

6. transketolase, EC 2.2.1.1
   alpha-D-Ribose 5-phosphate + D-Xylulose 5-phosphate <-> Glyceraldehyde 3-phosphate + Sedoheptulose 7-phosphate  (cytosol)

7. transaldolase, EC 2.2.1.2
   Glyceraldehyde 3-phosphate + Sedoheptulose 7-phosphate <-> D-Erythrose 4-phosphate + D-Fructose 6-phosphate  (cytosol)

8. Sedoheptulose 1,7-bisphosphate D-glyceraldehyde-3-phosphate-lyase, EC 4.1.2, 4.1.2.13
   Sedoheptulose 1,7-bisphosphate <-> D-Erythrose 4-phosphate + Dihydroxyacetone phosphate  (cytosol)

9. transketolase(2), EC 2.2.1.1
   D-Erythrose 4-phosphate + D-Xylulose 5-phosphate <-> Glyceraldehyde 3-phosphate + D-Fructose 6-phosphate  (cytosol)

10. phosphofructokinase (s7p), EC 2.7.1, 2.7.1.11
   ATP + Sedoheptulose 7-phosphate -> ADP + H+ + Sedoheptulose 1,7-bisphosphate  (cytosol)

11. sedoheptulose-bisphosphatase, EC 3.1.3.11, 3.1.3.37
   H2O + Sedoheptulose 1,7-bisphosphate -> Phosphate + Sedoheptulose 7-phosphate  (cytosol)

12. glucose 6-phosphate dehydrogenase
   D-Glucose 6-phosphate + NADP+ -> H+ + NADPH + 6-phospho-D-glucono-1,5-lactone  (cytosol)

Subsystem: Pentose phosphate pathway